The Consensus Genome-Scale Metabolic Model of Yeast (hongzhonglu/digital_cell_course): One carbon pool by folate
Organism: Saccharomyces cerevisiae S288C
12 reactions and 10 genes.

1. 5,10-methylenetetrahydrofolate reductase (NADPH), EC 1.5.1.20
   5,10-methylenetetrahydrofolate + H+ + NADPH → 5-methyltetrahydrofolate + NADP(+)  (cytoplasm)
   Genes: MET13 [YGL125W] or MET12 [YPL023C]
   Evidence: PMID 21623372
   KEGG R01224; MetaNetX MNXR101752
   Note: model.S(601,63) curated (PR #222)

2. methylenetetrahydrofolate dehydrogenase (NADP), EC 1.5.1.5, 3.5.4.9, 6.3.4.3
   5,10-methylenetetrahydrofolate + NADP(+) ⇌ 5,10-methenyl-THF + NADPH  (cytoplasm)
   Genes: ADE3 [YGR204W]
   KEGG R01220; MetaNetX MNXR101749

3. methenyltetrahydrofolate cyclohydrolase, EC 1.5.1.5, 3.5.4.9, 6.3.4.3
   5,10-methenyl-THF + H2O ⇌ 10-formyl-THF + H+  (cytoplasm)
   Genes: ADE3 [YGR204W]
   KEGG R01655; MetaNetX MNXR101748

4. formate-tetrahydrofolate ligase, EC 1.5.1.5, 3.5.4.9, 6.3.4.3
   ATP + formate + THF ⇌ 10-formyl-THF + ADP + phosphate  (cytoplasm)
   Genes: ADE3 [YGR204W]
   Evidence: PMID 10871621, 1916088, 8852837
   KEGG R00943; MetaNetX MNXR99672

5. 5-formethyltetrahydrofolate cyclo-ligase, EC 6.3.3.2
   5-formyltetrahydrofolic acid + ATP → 5,10-methenyl-THF + ADP + phosphate  (cytoplasm)
   Genes: FAU1 [YER183C]
   KEGG R02301; MetaNetX MNXR99668

6. formate-tetrahydrofolate ligase, EC 1.5.1.5, 3.5.4.9, 6.3.4.3
   ATP + formate + THF ⇌ 10-formyl-THF + ADP + phosphate  (mitochondrion)
   Genes: MIS1 [YBR084W]
   Evidence: PMID 10871621, 1916088, 8852837
   KEGG R00943; MetaNetX MNXR99672

7. methenyltetrahydrifikate cyclohydrolase, EC 1.5.1.5, 3.5.4.9, 6.3.4.3
   5,10-methenyl-THF + H2O ⇌ 10-formyl-THF + H+  (mitochondrion)
   Genes: MIS1 [YBR084W]
   KEGG R01655; MetaNetX MNXR101748

8. methylenetetrahydrofolate dehydrogenase (NAD), EC 1.5.1.15
   5,10-methylenetetrahydrofolate + NAD → 5,10-methenyl-THF + NADH  (cytoplasm)
   Genes: MTD1 [YKR080W]
   KEGG R01218; MetaNetX MNXR101750

9. methylenetetrahydrofolate dehydrogenase (NADP), EC 1.5.1.5, 3.5.4.9, 6.3.4.3
   5,10-methylenetetrahydrofolate + NADP(+) ⇌ 5,10-methenyl-THF + NADPH  (mitochondrion)
   Genes: MIS1 [YBR084W]
   Evidence: PMID 10871621, 1916088, 8852837
   KEGG R01220; MetaNetX MNXR101749

10. tetrahydrofolate aminomethyltransferase, EC 1.4.4.2, 1.8.1.4, 2.1.2.10
   5,10-methenyl-THF + H2O → 5-formyltetrahydrofolic acid + H+  (mitochondrion)
   Genes: GCV3 [YAL044C] and GCV1 [YDR019C] and LPD1 [YFL018C] and GCV2 [YMR189W]
   KEGG R02300; MetaNetX MNXR99614

11. 5-formethyltetrahydrofolate cyclo-ligase
   5-formyltetrahydrofolic acid + ATP → 5,10-methenyl-THF + ADP + phosphate  (mitochondrion)
   Genes: FAU1 [YER183C]
   KEGG R02301; MetaNetX MNXR99668

12. 5-formyltetrahydrofolate:10-formyltetrahydrofolate isomerase
   5-formyltetrahydrofolic acid + ATP + H2O → 10-formyl-THF + ADP + H+ + phosphate  (cytoplasm)
   Genes: FAU1 [YER183C]
   MetaNetX MNXR99671